EMBL GEMs Nosocomiicoccus massiliensis NP2: Inorganic Ion Transport and Metabolism
Organism: Nosocomiicoccus massiliensis NP2
12 reactions and 1 gene.
The model file names no subsystems; reactions are grouped by the subsystem or pathway that their identifiers have in BiGG, VMH, KEGG or MetaCyc, so a group may be only a fragment of its pathway.

1. Calcium / sodium antiporter (1:1) (CAt6pp)
   Calcium [cytosol] + Sodium [periplasm] <-> Sodium [cytosol] + Calcium [periplasm]

2. Mercury (Hg+2) ABC transporter (periplasm) (HG2abcpp)
   ATP [cytosol] + H2O [cytosol] + Hg2+ [cytosol] -> ADP [cytosol] + H+ [cytosol] + Phosphate [cytosol] + Hg2+ [periplasm]
   Genes: WP_040928286.1

3. Ammonia reversible transport (periplasm) (NH4tpp)
   Ammonium [periplasm] <-> Ammonium [cytosol]
   Genes: none (spontaneous)

4. Zinc (Zn+2) ABC transporter, efflux (periplasm) (ZN2abcpp), EC 3.6.3.5
   ATP [cytosol] + H2O [cytosol] + Zinc [cytosol] -> ADP [cytosol] + H+ [cytosol] + Phosphate [cytosol] + Zinc [periplasm]
   Genes: WP_040928286.1

5. Cadmium (Cd+2) ABC transporter (periplasm) (CD2abcpp), EC 3.6.3.46
   ATP [cytosol] + Cadmium [cytosol] + H2O [cytosol] -> ADP [cytosol] + H+ [cytosol] + Phosphate [cytosol] + Cadmium [periplasm]
   Genes: WP_040928286.1

6. Cadmium (+2) transport in via permease (no H+) (CD2tpp)
   Cadmium [periplasm] -> Cadmium [cytosol]

7. Cobalt (Co+2) ABC transporter (periplasm) (COBALT2abcpp)
   ATP [cytosol] + Co2+ [cytosol] + H2O [cytosol] -> ADP [cytosol] + H+ [cytosol] + Phosphate [cytosol] + Co2+ [periplasm]
   Genes: WP_040928286.1

8. Cobalt transport in via permease (no H+) (COBALT2tpp)
   Co2+ [periplasm] -> Co2+ [cytosol]

9. Copper (Cu+2) ABC transporter (periplasm) (CU2abcpp), EC 3.6.3.4
   ATP [cytosol] + Cu2+ [cytosol] + H2O [cytosol] -> ADP [cytosol] + H+ [cytosol] + Phosphate [cytosol] + Cu2+ [periplasm]
   Genes: WP_040928286.1

10. Copper transport in via permease (no H+) (CU2tpp)
   Cu2+ [periplasm] -> Cu2+ [cytosol]

11. Nickle (Ni+2) ABC transporter (periplasm) (NI2abcpp), EC 3.6.3.24
   ATP [cytosol] + H2O [cytosol] + Nickel [cytosol] -> ADP [cytosol] + H+ [cytosol] + Phosphate [cytosol] + Nickel [periplasm]
   Genes: WP_040928286.1

12. Nickel (+2) transport in via permease (no H+) (NI2tpp)
   Nickel [periplasm] -> Nickel [cytosol]